Cysteine Metabolism in an organism or community that the file does not name
Subsystem of l_rhamnosus_GG (BioSystemsUM/lab_models), a genome-scale metabolic model of an organism or community that the file does not name. It holds 6 reactions and 8 genes.
The model file names no subsystems; reactions are grouped by the subsystem or pathway that their identifiers have in BiGG, VMH, KEGG or MetaCyc, so a group may be only a fragment of its pathway.

- Acetyl-CoA + L-Serine → O-Acetyl-L-serine + Coenzyme A in the cytoplasm. Serine O-acetyltransferase (EC 2.3.1.30), encoded by LG00567 [LGG_00567].
- O-Acetyl-L-serine + Reduced thioredoxin + Thiosulfate ⇌ Acetate + L-Cysteine + H+ + Sulfite + Oxidized thioredoxin in the cytoplasm. Cysteine synthase, thioredoxin (EC 2.5.1.47, 2.5.1.49, 4.2.99.8), encoded by LG00568 [LGG_00568].
- 2-Oxoglutarate + L-Cysteine ⇌ L-Glutamate + Mercaptopyruvate in the cytoplasm. Cysteine transaminase (EC 2.6.1.1, 2.6.1.3), encoded by LG01107 [LGG_01107].
- O-Acetyl-L-serine + Hydrogen sulfide → Acetate + L-Cysteine + H+ in the cytoplasm. Cysteine synthase (EC 2.5.1.47, 2.5.1.65), encoded by LG00571 [LGG_00571] or LG00568 [LGG_00568].
- H2O + Adenosine 3,5-bisphosphate → AMP + Phosphate in the cytoplasm. 3',5'-bisphosphate nucleotidase (EC 3.1.3.7, 3.1.3.97), encoded by LG02172 [LGG_02172].
- L Cystine + H2O ⇌ Ammonium + Pyruvate + Thiocysteine in the cytoplasm. L-Cystine Lysteine-lyase (deaminating) (EC 4.4.1.1, 4.4.1.8, 4.4.1.), encoded by LG00857 [LGG_00857] or LG00571 [LGG_00571] or LG01535 [LGG_01535] or LG00351 [LGG_00351].

Genes: LG01107, LG00567, LG00568, LG02172, LG00571, LG00857, LG01535, LG00351